Fatty acid biosynthesis in Helicobacter cinaedi CCUG 18818 = ATCC BAA-847
Subsystem of 1206745.3 (emmamglass/PATHGENN), a genome-scale metabolic model of Helicobacter cinaedi CCUG 18818 = ATCC BAA-847. It holds 40 reactions and 24 genes.
The model file names no subsystems; reactions are grouped by the subsystem or pathway that their identifiers have in BiGG, VMH, KEGG or MetaCyc, so a group may be only a fragment of its pathway.
Identifiers like hcb:HCBAA847_0013 are KEGG genes, often of other species, which seem to stand in for this genome's matching genes.

1. Fatty-Acid Synthase (rxn31323_c), EC 2.3.1.85, 2.3.1.86, 4.2.1.58
   (R)-3-Hydroxyoctanoyl-[acyl-carrier protein] <-> (2E)-Octenoyl-[acp] + H2O  (cytosol)
   Genes: hcb:HCBAA847_0013 or hcb:HCBAA847_2329 or hcb:HCBAA847_0012

2. Enoyl-[Acyl-Carrier-Protein] Reductase (Nadph) (N-C8:0) (rxn34718_c), EC 1.3.1.10, 1.3.1.39, 2.3.1.85
   NADPH + H+ + (2E)-Octenoyl-[acp] <-> Octanoyl-ACP + NADP  (cytosol)
   Genes: hcp:HCN_1899

3. Trans Oct-2-Enoyl-[Acp] Reductase (rxn25746_c), EC 1.3.1.9, 2.3.1.86
   NAD + Octanoyl-ACP <-> NADH + H+ + (2E)-Octenoyl-[acp]  (cytosol)
   Genes: hcp:HCN_1899

4. 3-oxo-decanoyl-[acyl-carrier protein] synthase (rxn38486_c), EC 2.3.1.179, 2.3.1.180, 2.3.1.41
   Octanoyl-ACP + Malonyl-acyl-carrierprotein- <-> CO2 + 3-oxodecanoyl-acp + ACP  (cytosol)
   Genes: hcb:HCBAA847_0456

5. (3R)-3-Hydroxydecanoyl-[acyl-carrier-protein]:NADP+ oxidoreductase (rxn31255_c), EC 1.1.1.100, 2.3.1.85, 2.3.1.86
   NADP + (R)-3-Hydroxydecanoyl-[acyl-carrier protein] <-> 3-oxodecanoyl-acp + NADPH + H+  (cytosol)
   Genes: hcb:HCBAA847_0016 or hcb:HCBAA847_1221 or pmx:PERMA_1399 or anm:GFC28_1267 or cux:CUP3940_0189 or keb:GXN75_11685 or hcb:HCBAA847_1231 or hcp:HCN_1136 or pswu:SY83_07680 or hcp:HCN_0435 or vaf:D1115_14235

6. FabD (rxn30156_c), EC 2.3.1.39, 2.3.1.85, 2.3.1.86
   H+ + Malonyl-CoA + ACP <-> Malonyl-acyl-carrierprotein- + CoA  (cytosol)
   Genes: hcb:HCBAA847_2122

7. 3-oxo-hexanoyl-[acyl-carrier protein] synthase (rxn38482_c), EC 2.3.1.179, 2.3.1.180, 2.3.1.41
   Butyryl-ACP + Malonyl-acyl-carrierprotein- <-> CO2 + 3-Oxohexanoyl-[acp] + ACP  (cytosol)
   Genes: hcb:HCBAA847_0456

8. 3-Hydroxyhexanoyl-[Acyl-Carrier Protein] Reductase (rxn38484_c), EC 1.1.1.100, 2.3.1.85, 2.3.1.86
   NADP + D-3-Hydroxyhexanoyl-[acp] <-> 3-Oxohexanoyl-[acp] + NADPH  (cytosol)
   Genes: hcb:HCBAA847_0016 or hcb:HCBAA847_1221 or pmx:PERMA_1399 or anm:GFC28_1267 or cux:CUP3940_0189 or keb:GXN75_11685 or hcb:HCBAA847_1231 or hcp:HCN_1136 or pswu:SY83_07680 or hcp:HCN_0435 or vaf:D1115_14235

9. 3-oxoacyl-[acyl-carrier-protein] synthase (rxn31276_c), EC 2.3.1.179, 2.3.1.180, 2.3.1.41
   Myristoyl-ACP + Malonyl-acyl-carrierprotein- <-> CO2 + 3-oxohexadecanoyl-acp + ACP  (cytosol)
   Genes: hcb:HCBAA847_0456

10. (3R)-3-Hydroxypalmitoyl-[acyl-carrier-protein]:NADP+ oxidoreductase (rxn31257_c), EC 1.1.1.100, 2.3.1.85, 2.3.1.86
   NADP + 2 H+ + R-3-hydroxypalmitoyl-acyl-carrierprotein- <-> 3-oxohexadecanoyl-acp + NADPH  (cytosol)
   Genes: hcb:HCBAA847_0016 or hcb:HCBAA847_1221 or pmx:PERMA_1399 or anm:GFC28_1267 or cux:CUP3940_0189 or keb:GXN75_11685 or hcb:HCBAA847_1231 or hcp:HCN_1136 or pswu:SY83_07680 or hcp:HCN_0435 or vaf:D1115_14235

11. Beta-Ketoacyl-Acp Synthetase (rxn38490_c), EC 2.3.1.179, 2.3.1.180, 2.3.1.41
   Dodecanoyl-ACP + Malonyl-acyl-carrierprotein- <-> CO2 + 3-oxotetradecanoyl-acp + ACP  (cytosol)
   Genes: hcb:HCBAA847_0456

12. 3-Oxo-Meristoyl-[Acyl-Carrier Protein] Reductase (rxn38492_c), EC 1.1.1.100, 2.3.1.85, 2.3.1.86
   NADP + HMA <-> 3-oxotetradecanoyl-acp + NADPH  (cytosol)
   Genes: hcb:HCBAA847_0016 or hcb:HCBAA847_1221 or pmx:PERMA_1399 or anm:GFC28_1267 or cux:CUP3940_0189 or keb:GXN75_11685 or hcb:HCBAA847_1231 or hcp:HCN_1136 or pswu:SY83_07680 or hcp:HCN_0435 or vaf:D1115_14235

13. 3-oxo-octanoyl-[acyl-carrier protein] synthase (rxn38485_c), EC 2.3.1.179, 2.3.1.180, 2.3.1.41
   H+ + Hexanoyl-ACP + Malonyl-acyl-carrierprotein- <-> CO2 + 3-oxooctanoyl-acp + ACP  (cytosol)
   Genes: hcb:HCBAA847_0456

14. (3R)-3-Hydroxyoctanoyl-[acyl-carrier-protein]:NADP+ oxidoreductase (rxn31256_c), EC 1.1.1.100, 2.3.1.85, 2.3.1.86
   NADP + (R)-3-Hydroxyoctanoyl-[acyl-carrier protein] <-> 3-oxooctanoyl-acp + NADPH + H+  (cytosol)
   Genes: hcb:HCBAA847_0016 or hcb:HCBAA847_1221 or pmx:PERMA_1399 or anm:GFC28_1267 or cux:CUP3940_0189 or keb:GXN75_11685 or hcb:HCBAA847_1231 or hcp:HCN_1136 or pswu:SY83_07680 or hcp:HCN_0435 or vaf:D1115_14235

15. Acetoacetyl-[Acyl-Carrier Protein] Synthase (rxn37965_c), EC 2.3.1.179, 2.3.1.180, 2.3.1.41
   Acetyl-ACP + Malonyl-acyl-carrierprotein- <-> CO2 + Acetoacetyl-ACP + ACP  (cytosol)
   Genes: hcb:HCBAA847_0456

16. (3R)-3-Hydroxybutanoyl-[acyl-carrier protein]:NADP+ oxidoreductase (rxn31254_c), EC 1.1.1.100, 2.3.1.85, 2.3.1.86
   NADP + (R)-3-Hydroxybutanoyl-[acyl-carrier protein] <-> Acetoacetyl-ACP + NADPH  (cytosol)
   Genes: hcb:HCBAA847_0016 or hcb:HCBAA847_1221 or pmx:PERMA_1399 or anm:GFC28_1267 or cux:CUP3940_0189 or keb:GXN75_11685 or hcb:HCBAA847_1231 or hcp:HCN_1136 or pswu:SY83_07680 or hcp:HCN_0435 or vaf:D1115_14235

17. 3-oxo-dodecanoyl-[acyl-carrier protein] synthase (rxn38487_c), EC 2.3.1.179, 2.3.1.180, 2.3.1.41
   Decanoyl-ACP + Malonyl-acyl-carrierprotein- <-> CO2 + 3-oxododecanoyl-acp + ACP  (cytosol)
   Genes: hcb:HCBAA847_0456

18. 3-Oxo-Dodecanoyl-[Acyl-Carrier Protein] Reductase (rxn38489_c), EC 1.1.1.100, 2.3.1.85, 2.3.1.86
   NADP + D-3-Hydroxydodecanoyl-[acp] <-> 3-oxododecanoyl-acp + NADPH  (cytosol)
   Genes: hcb:HCBAA847_0016 or hcb:HCBAA847_1221 or pmx:PERMA_1399 or anm:GFC28_1267 or cux:CUP3940_0189 or keb:GXN75_11685 or hcb:HCBAA847_1231 or hcp:HCN_1136 or pswu:SY83_07680 or hcp:HCN_0435 or vaf:D1115_14235

19. 3-Oxoacyl-[Acyl-Carrier-Protein] Synthase Homolog (rxn30096_c), EC 2.3.1.-, 2.3.1.179, 2.3.1.41
   H+ + hexadecanoyl-acp + Malonyl-acyl-carrierprotein- <-> 3-Oxostearoyl-[acp] + CO2 + ACP  (cytosol)
   Genes: hcb:HCBAA847_0456

20. acetyl-CoA:[acyl-carrier-protein] S-acetyltransferase (rxn05349_c), EC 2.3.1.179, 2.3.1.180, 2.3.1.38
   Acetyl-CoA + ACP -> CoA + Acetyl-ACP  (cytosol)

21. Fatty-Acid Synthase (rxn31322_c), EC 2.3.1.85, 2.3.1.86, 4.2.1.58
   D-3-Hydroxyhexanoyl-[acp] <-> (2E)-Hexenoyl-[acp] + H2O  (cytosol)
   Genes: hcb:HCBAA847_0013 or hcb:HCBAA847_2329 or hcb:HCBAA847_0012

22. Enoyl-[Acyl-Carrier-Protein] Reductase (Nadph) (N-C6:0) (rxn34717_c), EC 1.3.1.10, 1.3.1.39, 2.3.1.85
   NADPH + H+ + (2E)-Hexenoyl-[acp] <-> Hexanoyl-ACP + NADP  (cytosol)
   Genes: hcp:HCN_1899

23. Trans Hex-2-Enoyl-[Acp]-Reductase (rxn25745_c), EC 1.3.1.9, 2.3.1.86
   NAD + Hexanoyl-ACP <-> NADH + H+ + (2E)-Hexenoyl-[acp]  (cytosol)
   Genes: hcp:HCN_1899

24. Fatty-Acid Synthase (rxn31324_c), EC 2.3.1.85, 2.3.1.86, 4.2.1.58
   (R)-3-Hydroxydecanoyl-[acyl-carrier protein] <-> (2E)-Decenoyl-[acp] + H2O + H+  (cytosol)
   Genes: hcb:HCBAA847_0013 or hcb:HCBAA847_2329 or hcb:HCBAA847_0012

25. 2enoyl-acp reductase (c10:0) (rxn31272_c), EC 1.3.1.9, 2.3.1.86
   Decanoyl-ACP + NAD <-> NADH + 2 H+ + (2E)-Decenoyl-[acp]  (cytosol)
   Genes: hcp:HCN_1899

26. Enoyl-[Acyl-Carrier-Protein] Reductase (Nadph) (N-C10:0) (rxn34709_c), EC 1.3.1.10, 2.3.1.85
   NADPH + 2 H+ + (2E)-Decenoyl-[acp] <-> NADP + Decanoyl-ACP  (cytosol)
   Genes: hcp:HCN_1899

27. Crotonoyl-[Acyl-Carrier-Protein] Hydratase (rxn31321_c), EC 4.2.1.58
   (R)-3-Hydroxybutanoyl-[acyl-carrier protein] <-> But-2-enoyl-[acyl-carrier protein] + H2O  (cytosol)
   Genes: hcb:HCBAA847_0013 or hcb:HCBAA847_2329 or hcb:HCBAA847_0012

28. 2enoyl-acp reductase (c4:0) (rxn31253_c), EC 1.3.1.9, 2.3.1.86
   Butyryl-ACP + NAD <-> NADH + 2 H+ + But-2-enoyl-[acyl-carrier protein]  (cytosol)
   Genes: hcp:HCN_1899

29. Enoyl-[Acyl-Carrier-Protein] Reductase (Nadph) (N-C4:0) (rxn34716_c), EC 1.3.1.10
   NADPH + 2 H+ + But-2-enoyl-[acyl-carrier protein] <-> NADP + Butyryl-ACP  (cytosol)
   Genes: hcp:HCN_1899

30. Fatty-Acid Synthase (rxn31325_c), EC 2.3.1.85, 2.3.1.86, 4.2.1.58
   D-3-Hydroxydodecanoyl-[acp] <-> (2E)-Dodecenoyl-[acp] + H2O  (cytosol)
   Genes: hcb:HCBAA847_0013 or hcb:HCBAA847_2329 or hcb:HCBAA847_0012

31. Trans Dodec-2-Enoyl-[Acp] Reductase (rxn25749_c), EC 1.3.1.9, 2.3.1.86
   NAD + Dodecanoyl-ACP <-> NADH + 2 H+ + (2E)-Dodecenoyl-[acp]  (cytosol)
   Genes: hcp:HCN_1899

32. Enoyl-[Acyl-Carrier-Protein] Reductase (Nadph) (N-C12:0) (rxn34710_c), EC 1.3.1.10, 1.3.1.39, 2.3.1.85
   NADPH + 2 H+ + (2E)-Dodecenoyl-[acp] <-> NADP + Dodecanoyl-ACP  (cytosol)
   Genes: hcp:HCN_1899

33. Fatty-Acid Synthase (rxn31326_c), EC 2.3.1.85, 2.3.1.86, 4.2.1.59
   HMA <-> (2E)-Tetradecenoyl-[acp] + H2O  (cytosol)
   Genes: hcb:HCBAA847_0013 or hcb:HCBAA847_2329 or hcb:HCBAA847_0012

34. C-acyltransferase(decarboxylating, oxoacyl- and enoyl-reducing) (rxn31275_c), EC 1.3.1.9, 2.3.1.86
   Myristoyl-ACP + NAD <-> NADH + 2 H+ + (2E)-Tetradecenoyl-[acp]  (cytosol)
   Genes: hcp:HCN_1899

35. C-acyltransferase(decarboxylating, oxoacyl- and enoyl-reducing and (rxn30116_c), EC 1.3.1.10, 2.3.1.85
   NADP + Myristoyl-ACP <-> NADPH + 2 H+ + (2E)-Tetradecenoyl-[acp]  (cytosol)
   Genes: hcp:HCN_1899

36. Fatty-Acid Synthase (rxn31327_c), EC 2.3.1.85, 2.3.1.86, 4.2.1.61
   R-3-hydroxypalmitoyl-acyl-carrierprotein- + 2 H+ <-> (2E)-Hexadecenoyl-[acp] + H2O  (cytosol)
   Genes: hcb:HCBAA847_0013 or hcb:HCBAA847_2329 or hcb:HCBAA847_0012

37. Hexadecanoyl-[Acyl-Carrier Protein:Malonyl-Coa (rxn31887_c), EC 1.3.1.10, 2.3.1.85
   NADPH + H+ + (2E)-Hexadecenoyl-[acp] <-> hexadecanoyl-acp + NADP  (cytosol)
   Genes: hcp:HCN_1899

38. 2enoyl-acp reductase (c16:0) (rxn31277_c), EC 1.3.1.9, 2.3.1.86
   NAD + hexadecanoyl-acp <-> NADH + H+ + (2E)-Hexadecenoyl-[acp]  (cytosol)
   Genes: hcp:HCN_1899

39. ACCOACr (rxn38011_c), EC 6.4.1.2
   ATP + Acetyl-CoA + H2CO3 -> ADP + Phosphate + H+ + Malonyl-CoA  (cytosol)
   Genes: hcb:HCBAA847_0455 or hcp:HCN_1536 or hcb:HCBAA847_2259 or hcb:HCBAA847_1763

40. Acyl-Coenzyme A Ligase (rxn37337_c), EC 6.2.1.3
   Palmitate + ATP + CoA -> Palmitoyl-CoA + PPi + AMP + H+  (cytosol)
   Genes: pft:JBW_00743 or hcb:HCBAA847_0020 or camy:CSUIS_1506

Genes: hcb:HCBAA847_0013, hcb:HCBAA847_2329, hcb:HCBAA847_0012, hcb:HCBAA847_0016, hcb:HCBAA847_1221, pmx:PERMA_1399, anm:GFC28_1267, cux:CUP3940_0189, keb:GXN75_11685, hcb:HCBAA847_1231, hcp:HCN_1136, pswu:SY83_07680, hcp:HCN_0435, vaf:D1115_14235, hcb:HCBAA847_0455, hcp:HCN_1536, hcb:HCBAA847_2259, hcb:HCBAA847_1763, pft:JBW_00743, hcb:HCBAA847_0020, camy:CSUIS_1506, hcb:HCBAA847_2122, hcp:HCN_1899, hcb:HCBAA847_0456